Organism: Escherichia coli
Category: Metabolite Pathway / Metabolic

Description:
Phospholipids are membrane components in E. coli. The major phospholipids of E. coli are phosphatidylethanolamine, phosphatidylglycerol, and cardiolipin. All phospholipids contain sn-glycerol-3-phosphate esterified with fatty acids at the sn-1 and sn-2 positions. The reaction starts from a glycerone phosphate (dihydroxyacetone phosphate) produced in glycolysis. The glycerone phosphate is transformed into an sn-glycerol 3-phosphate (glycerol 3 phosphate) by NADPH-driven glycerol-3-phosphate dehydrogenase. sn-Glycerol 3-phosphate is transformed to a 1-acyl-sn-glycerol 3-phosphate (lysophosphatidic acid). This can be achieved by an sn-glycerol-3-phosphate acyltransferase that interacts either with a long-chain acyl-CoA or with an acyl-[acp]. The 1-acyl-sn-glycerol 3-phosphate is transformed into a 1,2-diacyl-sn-glycerol 3-phosphate (phosphatidic acid) through a 1-acylglycerol-3-phosphate O-acyltransferase. This compound is then converted into a CPD-diacylglycerol through a CTP phosphatidate cytididyltransferase. CPD-diacylglycerol can be transformed either into an L-1-phosphatidylserine or an L-1-phosphatidylglycerol-phosphate through a phosphatidylserine synthase or a phosphatidylglycerophosphate synthase, respectively. The L-1-phosphatidylserine transforms into L-1-phosphatidylethanolamine through a phosphatidylserine decarboxylase. On the other hand, L-1-phosphatidylglycerol-phosphate gets transformed into an L-1-phosphatidyl-glycerol through a phosphatidylglycerophosphatase. These 2 products combine to produce a cardiolipin and an ethanolamine. The L-1 phosphatidyl-glycerol can also interact with cardiolipin synthase resulting in a glycerol and a cardiolipin.

Reactions and transport:
1. Dihydroxyacetone phosphate + Hydrogen Ion + NADPH => NADP + Glycerol 3-phosphate; enzyme: glycerol-3-phosphate dehydrogenase (aerobic) (gpsA); EC 1.1.1.94
2. Acyl carrier protein (acpP) + Glycerol 3-phosphate => Acyl carrier protein (acpP) + LPA(18:1(9Z)/0:0); enzyme: Glycerol-3-phosphate acyltransferase (plsB)
3. LPA(18:1(9Z)/0:0) + Stearoyl-CoA => Coenzyme A + DG(19:1(9Z)/18:1(9Z)/0:0); enzyme: 1-acyl-sn-glycerol-3-phosphate acyltransferase (plsC)
4. Cytidine triphosphate + Hydrogen Ion + DG(19:1(9Z)/18:1(9Z)/0:0) => CDP-DG(19:1(9Z)/18:1(9Z)) + Pyrophosphate; enzyme: Phosphatidate cytidylyltransferase (cdsA)
5. CDP-DG(19:1(9Z)/18:1(9Z)) + Glycerol 3-phosphate => Cytidine monophosphate + Hydrogen Ion + PGP(18:1(9Z)/18:1(9Z)); enzyme: CDP-diacylglycerol--glycerol-3-phosphate 3-phosphatidyltransferase (pgsA)
6. CDP-DG(19:1(9Z)/18:1(9Z)) + L-Serine => Cytidine monophosphate + Hydrogen Ion + PS(19:iso/18:1(9Z)); enzyme: CDP-diacylglycerol--serine O-phosphatidyltransferase (pssA)
7. Acyl carrier protein (acpP) + LPA(18:1(9Z)/0:0) => Acyl carrier protein (acpP) + DG(19:1(9Z)/18:1(9Z)/0:0); enzyme: 1-acyl-sn-glycerol-3-phosphate acyltransferase (plsC)
8. Octadecenoyl-CoA (N-C18:1CoA) + Glycerol 3-phosphate => Coenzyme A + LPA(18:1(9Z)/0:0); enzyme: Glycerol-3-phosphate acyltransferase (plsB)
9. Hydrogen Ion + PS(16:0/16:0) => Carbon dioxide + PE(15:0/16:0); enzyme: Phosphatidylserine decarboxylase proenzyme (psd)
10. PGP(16:1(9Z)/16:1(9Z)) + Water => PG(16:1(9Z)/16:1(9Z)) + Phosphate; enzyme: phosphatidylglycerophosphatase (pgpB, pgpA)
11. 2 PG(16:1(9Z)/16:1(9Z)) => Glycerol + CL(16:1(9Z)/16:1(9Z)/16:1(9Z)/16:1(9Z)); enzyme: cardiolipin synthase (clsB, clsA)
12. PG(16:1(9Z)/16:1(9Z)) + PE(15:0/16:0) => Ethanolamine + CL(15:0cyclo/16:0/16:1(9Z)/16:1(9Z)); enzyme: cardiolipin synthase c (clsC)

Linked pathways:
glycolysis and pyruvate dehydrogenase (SMP00807)

Proteins:
1-acyl-sn-glycerol-3-phosphate acyltransferase (plsC, P26647); Cardiolipin synthase (clsA, P0A6H8); Glycerol-3-phosphate dehydrogenase [NAD(P)+] (gpsA, P0A6S7); Phosphatidylglycerophosphatase A (pgpA, P18200); CDP-diacylglycerol--serine O-phosphatidyltransferase (pssA, P23830); Putative cardiolipin synthase ybhO (clsB, P0AA84); Acyl carrier protein (acpP, P0A6A8); Glycerol-3-phosphate acyltransferase (plsB, P0A7A7); CDP-diacylglycerol--glycerol-3-phosphate 3-phosphatidyltransferase (pgsA, P0ABF8); cardiolipin synthase c (clsC, P75919); Phosphatidate cytidylyltransferase (cdsA, P0ABG1); Phosphatidylserine decarboxylase proenzyme (psd, P0A8K1); Phosphatidylglycerophosphatase B (pgpB, P0A924)

Metabolites:
CDP-DG(19:1(9Z)/18:1(9Z)); CL(15:0cyclo/16:0/16:1(9Z)/16:1(9Z)); CL(16:1(9Z)/16:1(9Z)/16:1(9Z)/16:1(9Z)); Carbon dioxide; Coenzyme A; Cytidine monophosphate; Cytidine triphosphate; DG(19:1(9Z)/18:1(9Z)/0:0); Dihydroxyacetone phosphate; Ethanolamine; Glycerol; Glycerol 3-phosphate; Hydrogen Ion; L-Serine; LPA(18:1(9Z)/0:0); NADP; NADPH; Octadecenoyl-CoA (N-C18:1CoA); PE(15:0/16:0); PG(16:1(9Z)/16:1(9Z)); PGP(16:1(9Z)/16:1(9Z)); PGP(18:1(9Z)/18:1(9Z)); PS(16:0/16:0); PS(19:iso/18:1(9Z)); Phosphate; Pyrophosphate; Stearoyl-CoA; Water

References:
PMID 26443744, PMID 8041620, PMID 9278503, PMID 16738553, PMID 10074094, PMID 6251087, PMID 6997313, PMID 1557036, PMID 2995358, PMID 2002065, PMID 9205837, PMID 3042771, PMID 7610040, PMID 3003065, PMID 8195097, PMID 9097040, PMID 2846511, PMID 8940025

Pathway: Phospholipid Biosynthesis CL(15:0cycw5/16:0/16:1(9Z)/16:1(9Z)) (SMP0001124, PW001108)